Lactobacillus coryniformis subsp. coryniformis KCTC 3167 = DSM 20001 (Tjmoutinho/Lactobacillus): Nicotinate and nicotinamide metabolism
Organism: Loigolactobacillus coryniformis subsp. coryniformis KCTC 3167 = DSM 20001
9 reactions and 10 genes.
The model file names no subsystems; reactions are grouped by the subsystem or pathway that their identifiers have in BiGG, VMH, KEGG or MetaCyc, so a group may be only a fragment of its pathway.

- H2O + Nicotinamide => NH3 + Niacin in the cytosol. Nicotinamide amidohydrolase (EC 3.5.1.19, 3.5.1.4), encoded by 913848_._6_._peg_._550.
- PPi + Nicotinate ribonucleotide <=> PRPP + Niacin in the cytosol. Nicotinate D-ribonucleotide:diphosphate phosphoribosyltransferase (EC 2.4.2.11), encoded by 913848_._6_._peg_._380 or 913848_._6_._peg_._42.
- H+ + PRPP + Quinolinate => CO2 + PPi + Nicotinate ribonucleotide in the cytosol. Nicotinate-nucleotide:pyrophosphate phosphoribosyltransferase (carboxylating) (EC 2.4.2.19), encoded by 913848_._6_._peg_._401.
- ATP + Nicotinate ribonucleotide <=> PPi + Deamido-NAD in the cytosol. ATP:nicotinamide-nucleotide adenylyltransferase (EC 2.7.7.1, 2.7.7.18), encoded by 913848_._6_._peg_._2211 or 913848_._6_._peg_._2211.
- ATP + NH3 + Deamido-NAD => NAD + PPi + AMP + 2 H+ in the cytosol. deamido-NAD+:ammonia ligase (AMP-forming) (EC 6.3.1.5, 6.3.5.1), encoded by 913848_._6_._peg_._41.
- ATP + N-Ribosylnicotinamide <=> ADP + H+ + Nicotinamide ribonucleotide in the cytosol. ATP:N-ribosylnicotinamide 5'-phosphotransferase (EC 2.7.1.22), encoded by 913848_._6_._peg_._1401 or 913848_._6_._peg_._734.
- ATP + Nicotinamide ribonucleotide <=> NAD + PPi in the cytosol. ATP:nicotinamide-nucleotide adenylyltransferase (EC 2.7.7.1, 2.7.7.18), encoded by 913848_._6_._peg_._2211.
- ATP + NAD <=> NADP + ADP + H+ in the cytosol. ATP:NAD+ 2'-phosphotransferase (EC 2.7.1.23), encoded by 913848_._6_._peg_._2330.
- H2O + 2,6-Dihydroxypseudooxynicotine <=> H+ + 2,6-Dihydroxypyridine + 4-Methylaminobutyrate in the cytosol. 2,6-dihydroxypseudooxynicotinehydrolase (EC 3.7.1.-, 3.7.1.19), encoded by 913848_._6_._peg_._1517.

Genes: 913848_._6_._peg_._401, 913848_._6_._peg_._550, 913848_._6_._peg_._2211, 913848_._6_._peg_._380, 913848_._6_._peg_._42, 913848_._6_._peg_._1401, 913848_._6_._peg_._734, 913848_._6_._peg_._2330, 913848_._6_._peg_._1517, 913848_._6_._peg_._41